Citrate cycle (TCA cycle) in an organism or community that the file does not name
Subsystem of new_model_v3 (LewisLabUCSD/celegans_reconciliation), a genome-scale metabolic model of an organism or community that the file does not name. It holds 15 reactions and 29 genes.

1. Pyruvate:carbon-dioxide ligase (ADP-forming) (RM00344)
   Pyruvate + ATP + Bicarbonate -> H+ + ADP + Phosphate + Oxaloacetate  (mitochondrion)
   Genes: D2023.2

2. acetyl-CoA:oxaloacetate C-acetyltransferase (thioester-hydrolysing) (RM00351)
   Acetyl-CoA + H2O + Oxaloacetate -> CoA + H+ + Citrate  (mitochondrion)
   Genes: T20G5.2

3. isocitrate hydro-lyase (cis-aconitate-forming) (RMC0001)
   Citrate <-> Isocitrate  (mitochondrion)
   Genes: F54H12.1

4. Isocitrate:NADP+ oxidoreductase (RM00267)
   Isocitrate + NADP+ -> CO2 + 2-Oxoglutarate + NADPH  (mitochondrion)
   Genes: F59B8.2 or C34F6.8

5. 2-oxoglutarate dehydrogenase (RMC0003)
   CoA + NAD+ + 2-Oxoglutarate -> CO2 + NADH + Succinyl-CoA  (mitochondrion)
   Genes: (oZK829.4 and ZK836.2) and W02F12.5 and LLC1.3

6. Succinate:CoA ligase (GDP-forming) (RM00432)
   CoA + GTP + Succinate <-> Phosphate + Succinyl-CoA + GDP  (mitochondrion)
   Genes: (C05G5.4 or F23H11.3) and C50F7.4

7. Succinate:CoA ligase (ADP-forming) (RM00405)
   CoA + ATP + Succinate <-> ADP + Phosphate + Succinyl-CoA  (mitochondrion)
   Genes: (C05G5.4 or F23H11.3) and F47B10.1

8. Isocitrate:NAD+ oxidoreductase (decarboxylating) (RM00709)
   NAD+ + Isocitrate -> CO2 + NADH + 2-Oxoglutarate  (mitochondrion)
   Genes: F43G9.1 or C37E2.1 or F35G12.2 or C30F12.7

9. (S)-malate:NAD+ oxidoreductase (RM00342)
   NAD+ + L-Malate <-> NADH + H+ + Oxaloacetate  (mitochondrion)
   Genes: F46E10.10 or F20H11.3

10. acetyl-CoA:oxaloacetate C-acetyltransferase [(pro-S)-carboxymethyl-forming, ADP-phosphorylating] (RC00352)
   ATP + CoA + Citrate -> ADP + Phosphate + Oxaloacetate + Acetyl-CoA  (cytosol)
   Genes: B0365.1 or D1005.1

11. citrate hydro-lyase (cis-aconitate-forming) (RCC0001)
   Citrate <-> Isocitrate  (cytosol)
   Genes: ZK455.1

12. Isocitrate:NADP+ oxidoreductase (RC00267)
   NADP+ + Isocitrate -> CO2 + NADPH + 2-Oxoglutarate  (cytosol)
   Genes: F59B8.2

13. (S)-malate hydro-lyase (fumarate-forming) (RM01082)
   L-Malate <-> H2O + Fumarate  (mitochondrion)
   Genes: H14A12.2

14. fumarate reductase (RMC0183)
   Fumarate + Rhodoquinonol-9 -> Succinate + Rhodoquinone-9  (mitochondrion)
   Genes: F48E8.3

15. Succinate:ubiquinone oxidoreductase (RM02164)
   Succinate + Ubiquinone -> Ubiquinol + Fumarate  (mitochondrion)
   Genes: ((C03G5.1 or C34B2.7) and F42A8.2) and T07C4.7 and F33A8.5